Glycine, serine and threonine metabolism in Bifidobacterium animalis subsp. lactis CNCM I-2494
Subsystem of Path2Models BMID000000141858, a genome-scale metabolic model of Bifidobacterium animalis subsp. lactis CNCM I-2494. It holds 18 reactions and 21 genes.
The model assigns no subsystems; reactions are grouped by the KEGG pathway of their KEGG reaction, so a group may be only a fragment of its pathway. Arrows are two-way because the pipeline did not curate directions.

reaction | equation | compartment | EC | gene rule | PMID
L-serine hydro-lyase (adding homocysteine; L-cystathionine-forming) | H2O + L-cystathionine dizwitterion ⇌ homocysteine zwitterion + L-serine | intracellular | 4.2.1.22 | BALAC2494_00563 | -
Trimethylaminoacetate:L-homosysteine S-methyltransferase | homocysteine zwitterion + betaine ⇌ N,N-dimethylglycine zwitterion + L-methionine zwitterion | intracellular | 2.1.1.5 | BALAC2494_00248 | -
L-serine ammonia-lyase | NH4(+) + pyruvate ⇌ L-serine | intracellular | 4.2.1.13, 4.3.1.15, 4.3.1.17, 4.3.1.19 | BALAC2494_00238 or BALAC2494_01152 | -
L-serine hydro-lyase [adding 1-C-(indol-3-yl)glycerol 3-phosphate; L-tryptophan and glyceraldehyde-3-phosphate-forming] | H2O + D-glyceraldehyde 3-phosphate + L-tryptophan zwitterion ⇌ L-serine + (1S,2R)-1-C-(indol-3-yl)glycerol 3-phosphate(2-) | intracellular | 4.2.1.20 | BALAC2494_00341 or BALAC2494_00342 | -
L-serine hydro-lyase (adding hydrogen sulfide, L-cysteine-forming) | H2O + L-cysteine zwitterion ⇌ H(+) + L-serine + hydrogen sulfide | intracellular | 4.2.1.22, 4.4.1.1 | BALAC2494_00563 | -
L-Allothreonine acetaldehyde-lyase | glycine + acetaldehyde ⇌ L-allothreonine zwitterion | intracellular | 4.1.2.48, 4.1.2.49, 4.1.2.5 | BALAC2494_00512 | -
ATP:L-aspartate 4-phosphotransferase | ATP + L-aspartate(1-) ⇌ 4-phosphonato-L-aspartic acid(2-) + ADP | intracellular | 2.7.2.4 | BALAC2494_00908 or BALAC2494_00909 | -
L-Aspartate-4-semialdehyde:NADP+ oxidoreductase (phosphorylating) | H(+) + 4-phosphonato-L-aspartic acid(2-) + NADPH ⇌ L-aspartate 4-semialdehyde + NADP(+) + phosphate | intracellular | 1.2.1.11 | BALAC2494_00907 | -
L-Homoserine:NAD+ oxidoreductase | H(+) + NADH(2-) + L-aspartate 4-semialdehyde ⇌ L-homoserine zwitterion + NAD(+) | intracellular | 1.1.1.3 | BALAC2494_01323 | -
ATP:L-homoserine O-phosphotransferase | H(+) + O-phosphonato-L-homoserine(2-) + ADP ⇌ ATP + L-homoserine zwitterion | intracellular | 2.7.1.39 | BALAC2494_01324 | -
L-homoserine:NADP+ oxidoreductase | H(+) + L-aspartate 4-semialdehyde + NADPH ⇌ L-homoserine zwitterion + NADP(+) | intracellular | 1.1.1.3 | BALAC2494_01323 | -
3-Phospho-D-glycerate:NAD+ 2-oxidoreductase | H(+) + NADH(2-) + 3-phospho-hydroxypyruvate ⇌ 3-phospho-D-glycerate + NAD(+) | intracellular | 1.1.1.95 | BALAC2494_00034 | -
2-Phospho-D-glycerate 2,3-phosphomutase | 3-phospho-D-glycerate ⇌ 2-phospho-D-glycerate | intracellular | 5.4.2.1, 5.4.2.4 | BALAC2494_00377 or BALAC2494_00380 or BALAC2494_00671 or BALAC2494_01127 or BALAC2494_01165 | -
dihydrolipoylprotein:NAD+ oxidoreductase | H(+) + NADH(2-) + lipoylprotein ⇌ dihydrolipoylprotein + NAD(+) | intracellular | 1.8.1.4 | BALAC2494_00423 | -
3-Phosphoserine:2-oxoglutarate aminotransferase | 2-oxoglutarate + O-phospho-L-serine ⇌ 3-phospho-hydroxypyruvate + L-glutamate | intracellular | 2.6.1.52 | BALAC2494_00664 | -
L-threonine ammonia-lyase (2-oxobutanoate-forming) | NH4(+) + 2-oxobutanoate ⇌ L-threonine zwitterion | intracellular | 4.3.1.19 | BALAC2494_01152 | -
L-threonine acetaldehyde-lyase (glycine-forming) | glycine + acetaldehyde ⇌ L-threonine zwitterion | intracellular | 4.1.2.48, 4.1.2.5 | BALAC2494_00512 | -
O-phospho-L-homoserine phosphate-lyase (adding water;L-threonine-forming) | O-phosphonato-L-homoserine(2-) + H2O ⇌ L-threonine zwitterion + phosphate | intracellular | 4.2.3.1, 4.2.99.2 | BALAC2494_00387 | -

Genes: BALAC2494_00377, BALAC2494_00380, BALAC2494_00671, BALAC2494_01127, BALAC2494_01165, BALAC2494_00034, BALAC2494_00563, BALAC2494_00512, BALAC2494_00908, BALAC2494_00909, BALAC2494_00664, BALAC2494_01152, BALAC2494_00387, BALAC2494_00907, BALAC2494_00238, BALAC2494_01324, BALAC2494_01323, BALAC2494_00423, BALAC2494_00341, BALAC2494_00342, BALAC2494_00248